# Cardiolipin Biosynthesis CL(12:0/i-14:0/21:0/21:0) (SMP0268040)

Organism: Mus musculus
Category: Metabolite Pathway / Metabolic

## Summary
Cardiolipin (CL) is an important component of the inner mitochondrial membrane where it constitutes about 20% of the total lipid composition. It is essential for the optimal function of numerous enzymes that are involved in mitochondrial energy metabolism (Wikipedia). Cardiolipin biosynthesis occurs mainly in the mitochondria, but there also exists an alternative synthesis route for CDP-diacylglycerol that takes place in the endoplasmic reticulum. This second route may supplement this pathway. All membrane-localized enzymes are coloured dark green in the image. First, dihydroxyacetone phosphate (or glycerone phosphate) from glycolysis is used by the cytosolic enzyme glycerol-3-phosphate dehydrogenase [NAD(+)] to synthesize sn-glycerol 3-phosphate. Second, the mitochondrial outer membrane enzyme glycerol-3-phosphate acyltransferase esterifies an acyl-group to the sn-1 position of sn-glycerol 3-phosphate to form 1-acyl-sn-glycerol 3-phosphate (lysophosphatidic acid or LPA). Third, the enzyme 1-acyl-sn-glycerol-3-phosphate acyltransferase converts LPA into phosphatidic acid (PA or 1,2-diacyl-sn-glycerol 3-phosphate) by esterifying an acyl-group to the sn-2 position of the glycerol backbone. PA is then transferred to the inner mitochondrial membrane to continue cardiolipin synthesis. Fourth, magnesium-dependent phosphatidate cytidylyltransferase catalyzes the conversion of PA into CDP-diacylglycerol. Fifth, CDP-diacylglycerol--glycerol-3-phosphate 3-phosphatidyltransferase synthesizes phosphatidylglycerophosphate (PGP). Sixth, phosphatidylglycerophosphatase and protein-tyrosine phosphatase dephosphorylates PGP to form phosphatidylglycerol (PG). Last, cardiolipin synthase catalyzes the synthesis of cardiolipin by transferring a phosphatidyl group from a second CDP-diacylglycerol to PG. It requires a divalent metal cation cofactor.

## References
PMID 3027100, PMID 3755721, PMID 3015943, PMID 1721057, PMID 16682971, PMID 16141072